Pathway: Bacterial secretion system - Chlamydia trachomatis G/SotonG1
KEGG pathway ctrg03070
Organism: Chlamydia trachomatis G/SotonG1 (Prokaryotes > Bacteria > Chlamydiota > Chlamydia)
Projected from a reference pathway through KEGG orthologs, so not all of it need apply to this organism.
Class: Environmental Information Processing > Membrane transport

[Genes]
  SOTONG1_00710: hypothetical protein [K04056]
  SOTONG1_00714: putative outer membrane porin HofQ [K03219]
  SOTONG1_00090: type III secretion regulator YopN/LcrE/InvE/MxiC [K04058]
  SOTONG1_00593: flagellar MS-ring protein [K03222]
  SOTONG1_00596: type III secretion system protein [K03226]
  SOTONG1_00597: flagellar biosynthesis protein FliQ [K03227]
  SOTONG1_00598: flagellar biosynthesis protein FliR [K03228]
  SOTONG1_00092: type III secretion system protein [K03229]
  SOTONG1_00091: type III secretion system protein InvA [K03230]
  SOTONG1_00709: type III secretion system ATPase [K03224; EC 7.4.2.8]
  SOTONG1_00595: type III secretion system protein [K03223]
  SOTONG1_00606: putative outer membrane porin HofQ [K02453]
  SOTONG1_00604: type IV pilin biogenesis protein [K02455]
  SOTONG1_00605: hypothetical protein [K02454; EC 7.4.2.8]
  SOTONG1_00474: bifunctional preprotein translocase subunit SecD/SecF [K12257]
  SOTONG1_00330: preprotein translocase subunit SecE [K03073]
  SOTONG1_00369: preprotein translocase subunit SecG [K03075]
  SOTONG1_00542: preprotein translocase subunit SecY [K03076]
  SOTONG1_00791: preprotein translocase subunit YajC [K03210]
  SOTONG1_00260: putative inner membrane protein translocase component YidC [K03217]
  SOTONG1_00746: preprotein translocase subunit SecA [K03070; EC 7.4.2.8]
  SOTONG1_00877: signal recognition particle-docking protein FtsY [K03110]
  SOTONG1_00027: signal recognition particle protein [K03106; EC 3.6.5.4]
